One subsystem of blankName (saracardoso/Metabolic_Models), a genome-scale metabolic model of Homo sapiens: 19 reactions and 16 genes.

reaction | equation | compartment | EC | gene rule | PMID
MAR03275 | FAD + linoleoyl-CoA -> FADH2 + trans,cis,cis-2,9,12-octadecatrienoyl-CoA | mitochondria | 1.3.8.7, 1.3.8.8, 1.3.8.9, 1.3.99.- | ACADVL or ACADL or ACADM or ACAD9 | 8973539, 10407780, 11356167
MAR03277 | H2O + trans,cis,cis-2,9,12-octadecatrienoyl-CoA -> (3S)-3-hydroxylinoleoyl-CoA | mitochondria | 4.2.1.17 | HADHA and EHHADH and ECHS1 | 9920399, 10407780, 7923814, 9568246
MAR03278 | (3S)-3-hydroxylinoleoyl-CoA + NAD+ -> 3-oxolinoleoyl-CoA + H+ + NADH | mitochondria | 1.1.1.35, 1.1.1.211 | HSD17B10 and HADHA and HADH | 7846063
MAR03279 | 3-oxolinoleoyl-CoA + CoA -> acetyl-CoA + cis,cis-palmito-7,10-dienoyl-CoA | mitochondria | 2.3.1.16, 1.1.1.211 | HADHA and HADHB and ACAA2 | 10407780, 9920399, 7923814, 9568246
MAR03280 | cis,cis-palmito-7,10-dienoyl-CoA + FAD -> FADH2 + trans,cis,cis-2,7,10-hexadecatrienoyl-CoA | mitochondria | 1.3.8.7, 1.3.8.8, 1.3.8.9, 1.3.99.- | ACADVL or ACADL or ACADM or ACAD9 | 8973539, 10407780, 11356167
MAR03281 | H2O + trans,cis,cis-2,7,10-hexadecatrienoyl-CoA -> (3S)-3-hydroxy-cis,cis-palmito-7,10-dienoyl-CoA | mitochondria | 4.2.1.17 | HADHA and EHHADH and ECHS1 | 9920399, 9568246, 7923814, 10407780, 7775433, 10407780
MAR03282 | (3S)-3-hydroxy-cis,cis-palmito-7,10-dienoyl-CoA + NAD+ -> 3-oxo-cis,cis-7,10-hexadecadienoyl-CoA + H+ + NADH | mitochondria | 1.1.1.35, 1.1.1.211 | HSD17B10 and HADHA and HADH | 10407780, 7775433
MAR03283 | 3-oxo-cis,cis-7,10-hexadecadienoyl-CoA + CoA -> acetyl-CoA + cis,cis-myristo-5,8-dienoyl-CoA | mitochondria | 2.3.1.16, 1.1.1.211 | HADHA and HADHB and ACAA2 | 10407780, 9568246, 7923814, 9920399, 7775433, 10407780
MAR03284 | cis,cis-myristo-5,8-dienoyl-CoA + FAD -> FADH2 + trans-2-cis,cis-5,8-tetradecatrienoyl-CoA | mitochondria | 1.3.8.7, 1.3.8.8, 1.3.8.9, 1.3.99.- | ACADVL or ACADL or ACADM or ACAD9 | 8973539, 10407780, 11356167 Closed in the default model.
MAR03285 | H2O + trans-2-cis,cis-5,8-tetradecatrienoyl-CoA -> 3(S)-hydroxy-(5Z,8Z)-tetradecadienoyl-CoA | mitochondria | 4.2.1.17 | HADHA and EHHADH and ECHS1 | -
MAR03286 | 3(S)-hydroxy-(5Z,8Z)-tetradecadienoyl-CoA + NAD+ -> 3-oxo-cis,cis-5,8-tetradecadienoyl-CoA + H+ + NADH | mitochondria | 1.1.1.35, 1.1.1.211 | HSD17B10 and HADHA and HADH | -
MAR03287 | 3-oxo-cis,cis-5,8-tetradecadienoyl-CoA + CoA -> acetyl-CoA + cis,cis-3,6-dodecadienoyl-CoA | mitochondria | 2.3.1.16, 1.1.1.211 | HADHA and HADHB and ACAA2 | -
MAR03288 | cis,cis-3,6-dodecadienoyl-CoA -> trans,cis-lauro-2,6-dienoyl-CoA | mitochondria | 5.3.3.8, 5.3.3.- | ECH1 or ECI1 or ECI2 or EHHADH | 10407780
MAR03290 | H2O + trans,cis-lauro-2,6-dienoyl-CoA -> (3S)-3-hydroxydodec-cis-6-enoyl-CoA | mitochondria | 4.2.1.17 | HADHA and EHHADH and ECHS1 | 9920399, 10407780, 7923814, 9568246
MAR03292 | (3S)-3-hydroxydodec-cis-6-enoyl-CoA + NAD+ -> 3-oxolaur-6-cis-enoyl-CoA + H+ + NADH | mitochondria | 1.1.1.35, 1.1.1.211 | HSD17B10 and HADHA and HADH | -
MAR03293 | 3-oxolaur-6-cis-enoyl-CoA + CoA -> 4-cis-decenoyl-CoA + acetyl-CoA | mitochondria | 2.3.1.16, 1.1.1.211 | HADHA and HADHB and ACAA2 | 7923814, 9920399, 10407780, 9568246
MAR03294 | 4-cis-decenoyl-CoA + FAD -> 2-trans-4-cis-decadienoyl-CoA + FADH2 | mitochondria | 1.3.8.7, 1.3.8.8, 1.3.8.9, 1.3.99.- | ACADVL or ACADL or ACADM or ACAD9 | 8973539, 10407780, 11356167 Closed in the default model.
MAR03296 | 2-trans-4-cis-decadienoyl-CoA + H+ + NADH -> NAD+ + trans-3-decenoyl-CoA | mitochondria | 1.3.1.34 | DECR1 or DECR2 | 7775433, 11356164 Closed in the default model.
MAR03298 | (2E)-decenoyl-CoA <-> trans-3-decenoyl-CoA | mitochondria | 5.3.3.8 | ECI1 or ECI2 | 11356164, 7775433

Genes: ACADVL, ACADL, ACADM, ACAD9, HADHA, EHHADH, ECHS1, HSD17B10, HADH, HADHB, ACAA2, ECH1, ECI1, ECI2, DECR1, DECR2

Subsystem: Beta oxidation of di-unsaturated fatty acids (n-6) (mitochondrial)